4-hydroxybenzoate biosynthesis I (eukaryotes) in an organism or community that the file does not name
Subsystem of iHol (Cecilio8422/iHol_GSMM), a genome-scale metabolic model of an organism or community that the file does not name. It holds 5 reactions and 3 genes.

- NADH + 4-hydroxyphenylpyruvate + H+ -> 4-hydroxyphenyllactate + NAD+ in the cytosol. HYDROXYPHENYLPYRUVATE-REDUCTASE-RXN (EC 1.1.1.237), no gene assigned.
- 4-hydroxyphenyllactate -> 4-coumarate + H2O in the cytosol. RXN3O-1118, no gene assigned.
- ATP + CoA + 4-coumarate -> AMP + 4-coumaroyl-CoA + diphosphate in the cytosol. 4-COUMARATE--COA-LIGASE-RXN (EC 6.2.1.12), encoded by Rhimi1_1_254840 or Rhimi1_1_266765 or Rhimi1_1_273198.
- CoA + NAD+ + 4-coumaroyl-CoA + H2O -> acetyl-CoA + 4-hydroxybenzoyl-CoA + NADH + H+ in the cytosol. RXN3O-1120, no gene assigned.
- 4-hydroxybenzoyl-CoA + H2O -> 4-Hydroxybenzoate + CoA + H+ in the cytosol. 3.1.2.23-RXN, no gene assigned.